One subsystem of Pseudomonas putida KT2440 (brsynth/rptools), a genome-scale metabolic model of Pseudomonas putida KT2440: 7 reactions and 6 genes.

- H2O + (2E)-butenoyl-CoA <=> (3S)-hydroxybutanoyl-CoA in the cytoplasm. R2460D271 (EC 4.2.1.150, 4.2.1.17, 4.2.1.55), encoded by FADB_PSEPK or Q88KS2_PSEPK.
- (3S)-hydroxybutanoyl-CoA + NAD(+) => H(+) + NADH + acetoacetyl-CoA in the cytoplasm. RDE884053 (EC 1.1.1.35), encoded by FADB_PSEPK or Q88KS5_PSEPK.
- CoA + acetoacetyl-CoA => 2 acetyl-CoA in the cytoplasm. R43732CB3_1 (EC 2.3.1.9), encoded by FADA_PSEPK or Q88KS4_PSEPK.
- CoA + acetoacetyl-CoA <=> 2 acetyl-CoA in the cytoplasm. R43732CB3_2 (EC 2.3.1.9), encoded by Q88L84_PSEPK.
- H2O + (2E)-hexenoyl-CoA <=> (3S)-hydroxyhexanoyl-CoA in the cytoplasm. R975BEC99 (EC 4.2.1.17, 4.2.1.74), encoded by FADB_PSEPK or Q88KS2_PSEPK.
- (3S)-hydroxyhexanoyl-CoA + NAD(+) => H(+) + NADH + 3-oxohexanoyl-CoA in the cytoplasm. R1DCB29B0 (EC 1.1.1.211, 1.1.1.35), encoded by FADB_PSEPK or Q88KS5_PSEPK.
- CoA + 3-oxohexanoyl-CoA => acetyl-CoA + butanoyl-CoA in the cytoplasm. R43D1C646 (EC 2.3.1.16, 2.3.1.9), encoded by FADA_PSEPK or Q88KS4_PSEPK.

Subsystem: metacyc:pyruvate fermentation to hexanol (engineered)